AGORA2 Streptococcus pneumoniae GA05245: genome-scale metabolic model of Streptococcus pneumoniae GA05245 (version 2.01)
AGORA2 reconstructs the metabolism of human-associated microbes: drafts from KBase/ModelSEED refined with the DEMETER pipeline (Heinken et al. 2023, PMID 36658342).

The model has 1103 reactions, 952 metabolites and 630 genes. Metabolites by compartment: cytosol 808, extracellular space 144.

Subsystems (reactions, genes):
- Exchange/demand reaction: 158, 109
- Transport, extracellular: 139, 118
- Glycerophospholipid metabolism: 123, 16
- Fatty acid synthesis: 92, 3
- Nucleotide interconversion: 53, 24
- Cell wall biosynthesis: 52, 20
- Glycolysis/gluconeogenesis: 30, 28
- Folate metabolism: 23, 17
- Valine, leucine, and isoleucine metabolism: 22, 11
- Pyrimidine synthesis: 22, 16
- Ubiquinone and other terpenoid-quinone biosynthesis: 21, 1
- Starch and sucrose metabolism: 20, 8
- Methionine and cysteine metabolism: 18, 21
- Peptide metabolism: 18, 2
- Pentose phosphate pathway: 18, 18
- Pyruvate metabolism: 15, 18
- Arginine and proline metabolism: 14, 10
- Aminosugar metabolism: 13, 15
- Glycine, serine, alanine, and threonine metabolism: 12, 10
- Vitamin B12 metabolism: 11, 1
- Purine synthesis: 11, 11
- Vitamin B2 metabolism: 11, 9
- Phenylalanine metabolism: 11, 12
- NAD metabolism: 11, 9
- Galactose metabolism: 10, 13
- CoA synthesis: 9, 8
- Terpenoid backbone biosynthesis: 9, 1
- Thiamine metabolism: 9, 12
- Lysine metabolism: 8, 8
- Alanine and aspartate metabolism: 8, 7
- Tryptophan metabolism: 8, 11
- Plant polysaccharide degradation: 8, 1
- Purine catabolism: 7, 6
- Heme synthesis: 7, 2
- Pyrimidine catabolism: 7, 6
- Fructose and mannose metabolism: 7, 7
- Pentose and glucuronate interconversions: 6, 4
- Glutamate metabolism: 6, 5
- Glutathione metabolism: 5, 3
- Drug metabolism: 5, 3
- Squalene and cholesterol synthesis: 5, 5
- Butanoate metabolism: 4, 6
- Nucleotide salvage pathway: 4, 4
- Reactions with no subsystem: 4, 5
- Urea cycle: 4, 2
- Vitamin B6 metabolism: 3, 4
- Tetrahydrobiopterin metabolism: 3, 2
- Cholesterol metabolism: 3, 2
- Hyaluronan metabolism: 3, 0
- Inositol phosphate metabolism: 3, 1
- Propanoate metabolism: 3, 4
- Tyrosine metabolism: 3, 4
- Fatty acid oxidation: 2, 3
- Citric acid cycle: 2, 0
- Nucleotide sugar metabolism: 2, 2
- Lipopolysaccharide biosynthesis: 2, 2
- tRNA Charging: 2, 1
- ROS detoxification: 2, 2
- Benzoate degradation: 1, 1
- Ascorbate and aldarate metabolism: 1, 1
- Biotin metabolism: 1, 3
- Miscellaneous: 1, 1
- Biosynthesis of siderophore group nonribosomal peptides: 1, 1
- Glyoxylate and dicarboxylate metabolism: 1, 1
- Oxidative phosphorylation: 1, 1
- Lipoate metabolism: 1, 1
- Others: 1, 2
- Sulfur metabolism: 1, 2
- Methane metabolism: 1, 0
- Unassigned: 1, 3